Folate Metabolism in Gottschalkia purinilyticum DSM 1384
Subsystem of EMBL GEMs Gottschalkia purinilyticum DSM 1384, a genome-scale metabolic model of Gottschalkia purinilyticum DSM 1384. It holds 12 reactions and 15 genes.
The model file names no subsystems; reactions are grouped by the subsystem or pathway that their identifiers have in BiGG, VMH, KEGG or MetaCyc, so a group may be only a fragment of its pathway.

- 2-Amino-4-hydroxy-6-(erythro-1,2,3-trihydroxypropyl)dihydropteridine triphosphate + 3 H2O -> Dihydroneopterin + 2 H+ + 3 Phosphate in the cytosol. Alkaline phosphatase  Dihydroneopterin (EC 3.1.3.1), encoded by WP_050355349.1.
- ATP + Formate + 5,6,7,8-Tetrahydrofolate -> 10-Formyltetrahydrofolate + ADP + Phosphate in the cytosol. Formate-tetrahydrofolate ligase (EC 6.3.4.3), encoded by WP_050354065.1 or WP_050379105.1.
- H2O + 5,10-Methenyltetrahydrofolate <-> 10-Formyltetrahydrofolate + H+ in the cytosol. Methenyltetrahydrofolate cyclohydrolase (EC 3.5.4.9), encoded by WP_050354065.1 or WP_050354270.1 or WP_050378987.1 or WP_050379105.1.
- Glycolaldehyde + H2O + Nicotinamide adenine dinucleotide -> Glycolate + 2 H+ + Nicotinamide adenine dinucleotide - reduced in the cytosol. Glycolaldehyde dehydrogenase (EC 1.2.1.21), encoded by WP_050356344.1.
- Glycine + Nicotinamide adenine dinucleotide + 5,6,7,8-Tetrahydrofolate -> CO2 + 5,10-Methylenetetrahydrofolate + Nicotinamide adenine dinucleotide - reduced + Ammonium in the cytosol. Glycine Cleavage System (EC 2.1.2.10), encoded by WP_050354471.1 and WP_050356128.1 and WP_050356129.1 and WP_050356130.1 and WP_050356131.1.
- 5,10-Methylenetetrahydrofolate + Nicotinamide adenine dinucleotide phosphate <-> 5,10-Methenyltetrahydrofolate + Nicotinamide adenine dinucleotide phosphate - reduced in the cytosol. Methylenetetrahydrofolate dehydrogenase (NADP) (EC 1.5.1.5), encoded by WP_050354065.1 or WP_050354270.1.
- 5,10-Methylenetetrahydrofolate + Nicotinamide adenine dinucleotide -> 5,10-Methenyltetrahydrofolate + Nicotinamide adenine dinucleotide - reduced in the cytosol. Methylenetetrahydrofolate dehydrogenase  NAD (EC 1.5.1.15), encoded by WP_050354065.1.
- 2 H+ + 5,10-Methylenetetrahydrofolate + Nicotinamide adenine dinucleotide - reduced -> 5-Methyltetrahydrofolate + Nicotinamide adenine dinucleotide in the cytosol. 5,10-methylenetetrahydrofolate reductase (NADH) (EC 1.5.1.20), encoded by WP_050356296.1.
- H+ + 5,10-Methylenetetrahydrofolate + Nicotinamide adenine dinucleotide - reduced -> 5-Methyltetrahydrofolate + Nicotinamide adenine dinucleotide in the cytosol. 5,10-methylenetetrahydrofolate reductase (NADH) (EC 1.5.1.20), encoded by WP_050356296.1.
- 2 H+ + 5,10-Methylenetetrahydrofolate + Nicotinamide adenine dinucleotide phosphate - reduced -> 5-Methyltetrahydrofolate + Nicotinamide adenine dinucleotide phosphate in the cytosol. 5 10 methylenetetrahydrofolatereductase  NADPH (EC 1.5.1.20), encoded by WP_050354558.1 or WP_050356296.1.
- ATP + 2 Amino 4 hydroxy 6 hydroxymethyl 7 8 dihydropteridine -> AMP + H+ + 2 Amino 4 hydroxy 6 hydroxymethyl 7 8 dihydropteridine diphosphate in the cytosol. 2-amino-4-hydroxy-6-hydroxymethyldihydropteridine diphosphokinase, encoded by WP_050354767.1.
- 4-Aminobenzoate + 2 Amino 4 hydroxy 6 hydroxymethyl 7 8 dihydropteridine diphosphate -> Dihydropteroate + Diphosphate in the cytosol. Dihydropteroate synthase (EC 2.5.1.15), encoded by WP_050354769.1.